Gut microbiome atlas model msp_0336: Tyrosine metabolism
Organism: Bacteroides fluxus (metagenomic species pangenome msp_0336)
9 reactions.
The model file names no subsystems; reactions are grouped by the subsystem or pathway that their identifiers have in BiGG, VMH, KEGG or MetaCyc, so a group may be only a fragment of its pathway.

- H2O + 3-Fumarylpyruvate => Pyruvate + H+ + Fumarate in the cytosol. 3-Fumarylpyruvate acylhydrolase (EC 3.7.1.5), no gene assigned.
- S-Adenosyl-L-methionine + Arterenol => S-Adenosyl-homocysteine + H+ + L-Normetanephrine in the cytosol. S-Adenosyl-L-methionine:catechol O-methyltransferase (EC 2.1.1.6), no gene assigned.
- S-Adenosyl-L-methionine + Homoprotocatechuate <=> S-Adenosyl-homocysteine + H+ + Homovanillate in the cytosol. S-Adenosyl-L-methionine:catechol O-methyltransferase (EC 2.1.1.6), no gene assigned.
- S-Adenosyl-L-methionine + Dihydroxymandelic acid <=> S-Adenosyl-homocysteine + H+ + Vanillylmandelic acid in the cytosol. S-Adenosyl-L-methionine:catechol O-methyltransferase (EC 2.1.1.6), no gene assigned.
- ATP + CoA + H+ + 4-Hydroxyphenylacetate => PPi + AMP + 4-Hydroxyphenylacetyl-CoA in the cytosol. 4-Hydroxyphenylacetate:CoA ligase (AMP-forming) (EC 6.2.1.30, 6.2.1.-), no gene assigned.
- S-Adenosyl-L-methionine + L-Adrenaline => S-Adenosyl-homocysteine + H+ + L-Metanephrine in the cytosol. S-Adenosyl-L-methionine:catechol O-methyltransferase (EC 2.1.1.6), no gene assigned.
- S-Adenosyl-L-methionine + Dopamine => S-Adenosyl-homocysteine + H+ + 3-Methoxytyramine in the cytosol. S-Adenosyl-L-methionine:catechol O-methyltransferase (EC 2.1.1.6), no gene assigned.
- NADH + H+ + 3,4-Dihydroxymandelaldehyde => NAD + 3,4-Dihydroxyphenylethyleneglycol in the cytosol. 3,4-Dihydroxyphenylethyleneglycol:NAD+ oxidoreductase (EC 1.1.1.1), no gene assigned.
- S-Adenosyl-L-methionine + 3,4-Dihydroxyphenylethyleneglycol => S-Adenosyl-homocysteine + H+ + 3-Methoxy-4-hydroxyphenylethyleneglycol in the cytosol. S-Adenosyl-L-methionine:catechol O-methyltransferase (EC 2.1.1.6), no gene assigned.